Glutathione metabolism in Escherichia coli KTE187
Subsystem of AGORA2 Escherichia coli KTE187, a genome-scale metabolic model of Escherichia coli KTE187, version 2.01. It holds 12 reactions and 24 genes.

1. Alanyl Aminopeptidase (Cys-Gly) (AMPTASECG), EC 3.4.11.1, 3.4.11.2, 3.4.11.23, 3.4.13.-, 3.4.13.18
   L-cysteinylglycine + H2O → L-cysteine + Glycine  (cytosol)
   Genes: (WP_001018194.1 or A13K_RS19480) or A13K_RS20885 or A13K_RS08225 or A13K_RS16275 or A13K_RS19125 or A13K_RS16775 or (WP_000133524.1 or A13K_RS07640) or (A13K_RS16775 or A13K_RS20690)

2. Gamma-Glutamylcysteine Synthetase (GLUCYS), EC 6.3.2.2
   ATP + L-cysteine + L-glutamate → ADP + gamma-L-Glutamyl-L-cysteine + H+ + phosphate  (cytosol)
   Genes: WP_001130647.1 or A13K_RS07060 or WP_000611804.1

3. Glutathione Synthetase (GTHS), EC 6.3.2.3
   ATP + gamma-L-Glutamyl-L-cysteine + Glycine → ADP + Reduced glutathione + H+ + phosphate  (cytosol)
   Genes: A13K_RS05775 or WP_000593261.1

4. Glutathione: 15-HPETE oxidoreductase (GOR)
   15(S)-HPETE(1-) + 2 Reduced glutathione ⇌ Oxidized glutathione + H2O + (15S)-15-Hydroxy-5,8,11-cis-13-trans-eicosatetraenoate  (cytosol)
   Genes: WP_001154183.1 or A13K_RS12075

5. glutathione disulfide reductase (GTHRD), EC 1.8.1.7
   2 Reduced glutathione + NADP+ ⇌ Oxidized glutathione + H+ + NADPH  (cytosol)
   Genes: A13K_RS02920

6. Glutathione Peroxidase (GTHP), EC 1.11.1.9
   2 Reduced glutathione + Hydrogen peroxide → Oxidized glutathione + 2 H2O  (cytosol)
   Genes: (A13K_RS12075 or WP_001154183.1) or (A13K_RS12075 or WP_001154183.1)

7. Glutathione:poly(4-glutamyl-cysteinyl)glycine 4-glutamylcysteinyltransferase (PGCGGCT)
   (gamma-Glutamylcysteine)n-glycine + Reduced glutathione ⇌ [Glu(-Cys)]n+1-Gly + Glycine  (cytosol)
   Genes: WP_000595139.1

8. 5-Oxoproline Amidohydrolase (ATP-Hydrolysing) (Ir) (OPAHir), EC 3.5.2.9
   5-oxoprolinate + ATP + 2 H2O → ADP + L-glutamate + H+ + phosphate  (cytosol)
   Genes: WP_000105562.1 or A13K_RS05820

9. (5-Glutamyl)-peptide:amino-acid 5-glutamyltransferase (5GLUP5T1), EC 2.3.2.2
   L-3-Cyanoalanine + L-glutamate + H+ ⇌ gamma-Glutamyl-beta-cyanoalanine + H2O  (cytosol)
   Genes: A13K_RS03190

10. (5-Glutamyl)-peptide:amino-acid 5-glutamyltransferase (5GLUP5T2), EC 2.3.2.2
   L-3-Cyanoalanine + L-glutamate + 2 H+ → gamma-Glutamyl-3-aminopropiononitrile + CO2 + H2O  (cytosol)
   Genes: A13K_RS03190

11. Gamma-glutamyltransferase (GGTA), EC 2.3.2.2
   L-cysteinylglycine + L-glutamate → Reduced glutathione + H2O  (cytosol)
   Genes: A13K_RS03190

12. trypanothione:hydroperoxide oxidoreductase (TPTHOR)
   N1,N8-Bis(glutathionyl)spermidine + Hydroperoxide ⇌ H2O + ROH + Trypanothione disulfide  (cytosol)
   Genes: WP_001068682.1 or WP_000152307.1